# 1-Acyl-sn-glycero-3-phosphoglycerol (N-C12:0) metabolism (SMP0699182)

Organism: Plesiomonas shigelloides 302-73
Category: Metabolite Pathway / Metabolic
Propagated by homology from SMP0653493

## Description
The metabolism of 1-Acyl-sn-glycero-3-phosphoethanolamine compounds represents a tightly coordinated sequence of biosynthetic and degradative processes that connect lipid metabolism with central carbon pathways such as glycolysis. The pathway typically begins with the formation of glycerol 3-phosphate, generated through the NADPH-dependent reduction of dihydroxyacetone phosphate (DHAP) by glycerol-3-phosphate dehydrogenase, linking the lipid pathway to glycolytic intermediates. This glycerol 3-phosphate then serves as a foundational scaffold for phospholipid biosynthesis. In the first acylation step, glycerol-3-phosphate acyltransferase transfers an acyl group from a corresponding acyl-CoA (such as lauroyl-, myristoyl-, or palmitoyl-CoA) to the sn-1 position, producing a lysophosphatidic acid (LysoPA) species. A second acyl chain, typically unsaturated, is added at the sn-2 position by 1-acylglycerol-3-phosphate O-acyltransferase, forming a fully acylated phosphatidic acid (PA). This PA is then activated by CDP-diglyceride synthetase using cytidine triphosphate (CTP) to yield CDP-diacylglycerol (CDP-DG), a key intermediate in the biosynthesis of phospholipids. Through the action of phosphatidylserine synthase, L-serine is incorporated to form phosphatidylserine (PS), which is subsequently decarboxylated by phosphatidylserine decarboxylase to produce phosphatidylethanolamine (PE). This PE can then undergo N-acylation of its ethanolamine headgroup, catalyzed by phospholipase A1, which transfers an additional acyl group (often saturated) from an acyl-CoA to form 1-Acyl-sn-glycero-3-phosphoethanolamine (N-acyl-PE). At this point, the N-acyl-PE molecule may function as a membrane-associated signaling or structural lipid. However, it can also be routed back into central metabolism. Glycerophosphoryl diester phosphodiesterase hydrolyzes the compound to yield 1-acyl-sn-glycerol 3-phosphate, ethanolamine, and a proton. The liberated ethanolamine is further catabolized by ethanolamine ammonia-lyase, which converts it into acetaldehyde and ammonia. Acetaldehyde is then oxidized by acetaldehyde dehydrogenase in the presence of NAD⁺ and Coenzyme A to form acetyl-CoA, a core metabolic intermediate that feeds directly into the TCA cycle or glycolysis via the acetyl-CoA.